One subsystem of AGORA2 Enterococcus faecium E0120, a genome-scale metabolic model of Enterococcus faecium E0120, version 2.01: 7 reactions and 6 genes.

1. DCMP Deaminase, EC 3.5.4.12
   dCMP + H2O + H+ ⇌ dUMP + Ammonium  (cytosol)
   Genes: OGA_RS07825
   Rhea 22927; KEGG R01663; MetaNetX MNXR97185

2. Deoxycytidine Deaminase, EC 3.5.4.5
   Deoxycytidine + H2O + H+ → Deoxyuridine + Ammonium  (cytosol)
   Genes: OGA_RS13395
   Rhea 13436; KEGG R02485; MetaNetX MNXR97207

3. NAD dependent dihydoorotic acid dehydrogenase
   (S)-dihydroorotate + NAD+ → H+ + NADH + Orotate  (cytosol)
   Genes: 1138881.3.426_10.peg or 1138881.3.427_11.peg

4. DUTP Diphosphatase, EC 3.6.1.-, 3.6.1.23, 3.6.1.9
   dUTP + H2O → dUMP + H+ + Diphosphate  (cytosol)
   Genes: OGA_RS18460
   Rhea 10251; KEGG R02100; MetaNetX MNXR97822

5. Cytidine Deaminase, EC 3.5.4.5
   Cytidine + H2O + H+ → Ammonium + Uridine  (cytosol)
   Genes: OGA_RS13395
   Rhea 16072; KEGG R01878; MetaNetX MNXR97039

6. Pyrimidine-Nucleoside Phosphorylase (Uracil), EC 2.4.2.2, 2.4.2.3
   phosphate + Uridine ⇌ alpha-D-Ribose 1-phosphate + uracil  (cytosol)
   Genes: OGA_RS13385
   Rhea 24391; KEGG R01876; MetaNetX MNXR103377

7. pyrimidine nucleoside phosphorylase cytosine, EC 2.4.2.2
   cytosine + alpha-D-Ribose 1-phosphate ⇌ Cytidine + phosphate  (cytosol)
   Genes: OGA_RS13385
   MetaNetX MNXR4547

Subsystem: Pyrimidine catabolism